Cardiolipin Biosynthesis CL(13:0/i-16:0/a-21:0/i-24:0) (SMP0272542)

Organism: Mus musculus
Category: Metabolite Pathway / Metabolic

Summary
Cardiolipin (CL) is an important component of the inner mitochondrial membrane where it constitutes about 20% of the total lipid composition. It is essential for the optimal function of numerous enzymes that are involved in mitochondrial energy metabolism (Wikipedia). Cardiolipin biosynthesis occurs mainly in the mitochondria, but there also exists an alternative synthesis route for CDP-diacylglycerol that takes place in the endoplasmic reticulum. This second route may supplement this pathway. All membrane-localized enzymes are coloured dark green in the image. First, dihydroxyacetone phosphate (or glycerone phosphate) from glycolysis is used by the cytosolic enzyme glycerol-3-phosphate dehydrogenase [NAD(+)] to synthesize sn-glycerol 3-phosphate. Second, the mitochondrial outer membrane enzyme glycerol-3-phosphate acyltransferase esterifies an acyl-group to the sn-1 position of sn-glycerol 3-phosphate to form 1-acyl-sn-glycerol 3-phosphate (lysophosphatidic acid or LPA). Third, the enzyme 1-acyl-sn-glycerol-3-phosphate acyltransferase converts LPA into phosphatidic acid (PA or 1,2-diacyl-sn-glycerol 3-phosphate) by esterifying an acyl-group to the sn-2 position of the glycerol backbone. PA is then transferred to the inner mitochondrial membrane to continue cardiolipin synthesis. Fourth, magnesium-dependent phosphatidate cytidylyltransferase catalyzes the conversion of PA into CDP-diacylglycerol. Fifth, CDP-diacylglycerol--glycerol-3-phosphate 3-phosphatidyltransferase synthesizes phosphatidylglycerophosphate (PGP). Sixth, phosphatidylglycerophosphatase and protein-tyrosine phosphatase dephosphorylates PGP to form phosphatidylglycerol (PG). Last, cardiolipin synthase catalyzes the synthesis of cardiolipin by transferring a phosphatidyl group from a second CDP-diacylglycerol to PG. It requires a divalent metal cation cofactor.

References
PMID 3027100, PMID 3755721, PMID 3015943, PMID 1721057, PMID 16682971, PMID 16141072